Tryptophan metabolism in Streptococcus mutans TCI 242
Subsystem of AGORA2 Streptococcus mutans TCI 242, a genome-scale metabolic model of Streptococcus mutans TCI 242, version 2.01. It holds 15 reactions and 14 genes.

1. 5-Hydroxy-L-Tryptophan Decarboxy-Lyase (5HLTDL), EC 4.1.1.28
   5-hydroxy-L-tryptophan + H+ => CO2 + Serotonin  (cytosol)
   Genes: WP_019318178.1 or KAM_RS0103170
   MetaNetX MNXR95078

2. 5-Hydroxykynurenamine Decarboxy-Lyase (5HXKYNDCL), EC 4.1.1.28
   5-hydroxykynurenine + H+ => 5-Hydroxykynurenamine + CO2  (cytosol)
   Genes: KAM_RS0103170 or WP_019318178.1
   MetaNetX MNXR279

3. Acetyl Coenzyme A C-Acetyltransferase (ACACT1r), EC 2.3.1.9
   2 Acetyl-CoA <=> Acetoacetyl-CoA + CoA  (cytosol)
   Rhea 21039; KEGG R00238; MetaNetX MNXR95194

4. anthranilate synthase (ANS), EC 4.1.3.27
   chorismate + L-glutamine => anthranilate + L-glutamate + H+ + Pyruvate  (cytosol)
   Genes: KAM_RS0102360 and KAM_RS0102355
   MetaNetX MNXR32743

5. anthranilate phosphoribosyltransferase (ANPRT), EC 2.4.2.18
   anthranilate + 5-Phospho-alpha-D-ribose 1-diphosphate => Diphosphate + N-(5-Phospho-D-ribosyl)anthranilate  (cytosol)
   Genes: KAM_RS0102365 or trpD [WP_002262053.1]
   MetaNetX MNXR68365

6. phosphoribosylanthranilate isomerase (PRAI), EC 5.3.1.24
   N-(5-Phospho-D-ribosyl)anthranilate <=> 1-(2-Carboxyphenylamino)-1-deoxy-D-ribulose 5-phosphate  (cytosol)
   Genes: KAM_RS0102375
   MetaNetX MNXR4422

7. indole-3-glycerol-phosphate synthase (IGPS), EC 4.1.1.48
   1-(2-Carboxyphenylamino)-1-deoxy-D-ribulose 5-phosphate + H+ => C-(3-Indolyl)-glycerol 3-phosphate + CO2 + H2O  (cytosol)
   Genes: KAM_RS0102370
   MetaNetX MNXR3091

8. tryptophan synthase (indoleglycerol phosphate) (TRPS1), EC 4.2.1.20
   C-(3-Indolyl)-glycerol 3-phosphate + L-serine => Glyceraldehyde 3-phosphate + H2O + L-tryptophan  (cytosol)
   Genes: KAM_RS0102385 and KAM_RS0102380
   MetaNetX MNXR7565

9. (1S,2R)-1-C-(indol-3-yl)glycerol 3-phosphate (TRPS3r), EC 4.2.1.20
   C-(3-Indolyl)-glycerol 3-phosphate <=> Glyceraldehyde 3-phosphate + Indole  (cytosol)
   Genes: KAM_RS0102385 and KAM_RS0102380
   MetaNetX MNXR9546

10. tryptophan synthase (indole) (TRPS2), EC 4.2.1.122, 4.2.1.20
   Indole + L-serine => H2O + L-tryptophan  (cytosol)
   Genes: KAM_RS0102380 and KAM_RS0102385

11. L-Tryptophan Decarboxy-Lyase (LTDCL), EC 4.1.1.28
   H+ + L-tryptophan => CO2 + Tryptamine  (cytosol)
   Genes: KAM_RS0103170 or WP_019318178.1
   Rhea 30342; KEGG R00685; MetaNetX MNXR101250

12. anthranilate synthase 2 (ANS2), EC 4.1.3.27
   chorismate + Ammonium => anthranilate + H2O + H+ + Pyruvate  (cytosol)
   Genes: KAM_RS0102360 and KAM_RS0102355
   MetaNetX MNXR81688

13. 5-(2-Formylethyl)-4,6-dihydroxypicolinate: NADP+ Oxidoreductase (FEDHPNTOR)
   5-(beta-Formylethyl)-4,6-dihydroxypicolinate + H2O + NADP+ <=> 5-(beta-Carboxyethyl)-4,6-dihydroxypicolinate + 2 H+ + NADPH  (cytosol)
   Genes: I6L88_RS04405 [WP_002263802.1] or KAM_RS0104380

14. 5-(2-Formylethyl)-4,6-dihydroxypicolinate: NAD+ Oxidoreductase (FEDHPOR)
   5-(beta-Formylethyl)-4,6-dihydroxypicolinate + H2O + NAD+ <=> 5-(beta-Carboxyethyl)-4,6-dihydroxypicolinate + 2 H+ + NADH  (cytosol)
   Genes: KAM_RS0104380 or I6L88_RS04405 [WP_002263802.1]

15. 3-Hydroxy-L-glutamate 1-carboxy-lyase (HGLUCL)
   3-Hydroxy-L-glutamate + H+ <=> 4-Amino-3-hydroxybutanoate + CO2  (cytosol)
   Genes: WP_002267507.1 or KAM_RS0100625

Genes: WP_019318178.1, KAM_RS0103170, KAM_RS0102365, trpD, KAM_RS0102360, KAM_RS0102355, I6L88_RS04405, KAM_RS0104380, WP_002267507.1, KAM_RS0100625, KAM_RS0102370, KAM_RS0102375, KAM_RS0102385, KAM_RS0102380